SRR9206390.asm1 (Gibbons-Lab/2021_microbiome_course_data): Fructose and mannose metabolism
Organism: an organism or community that the file does not name
7 reactions and 8 genes.
The model file names no subsystems; reactions are grouped by the subsystem or pathway that their identifiers have in BiGG, VMH, KEGG or MetaCyc, so a group may be only a fragment of its pathway.

reaction | equation | compartment | EC | gene rule | PMID
A6PAG | ATP + D-Galactose → ADP + D-Galactose 6-phosphate + H+ | cytosol | - | - | -
CD6P | CTP + D-Fructose 6-phosphate → CDP + D-Fructose 1,6-bisphosphate + H+ | cytosol | - | k141_23_136 | -
D Fructose 1 phosphate D glyceraldehyde 3 phosphate lyase | D-Fructose 1-phosphate ⇌ Dihydroxyacetone phosphate + D-Glyceraldehyde | cytosol | 4.1.2.13 | k141_64_344 | -
ID6P | D-Fructose 6-phosphate + ITP → D-Fructose 1,6-bisphosphate + H+ + IDP | cytosol | - | k141_23_136 | -
Mannose 1 phosphate guanylyltransferase | GTP + H+ + D-Mannose 1-phosphate → GDP-D-mannose + Diphosphate | cytosol | 2.7.7.13 | k141_22_230 or k141_26_32 or k141_36_21 or k141_47_2 | -
D sorbitol dehydrogenase  D fructose producing | Nicotinamide adenine dinucleotide + D-Sorbitol → D-Fructose + H+ + Nicotinamide adenine dinucleotide - reduced | cytosol | 1.1.1.14, 1.1.1.15 | k141_17_187 or k141_34_29 | -
UTP:D-fructose-6-phosphate 1-phosphotransferase EC:2.7.1.11 | D-Fructose 6-phosphate + UTP → D-Fructose 1,6-bisphosphate + H+ + UDP | cytosol | - | k141_23_136 | -

Genes: k141_23_136, k141_64_344, k141_22_230, k141_26_32, k141_36_21, k141_47_2, k141_17_187, k141_34_29